Pathway: Fatty acid metabolism - Catalinimonas niigatensis
KEGG pathway cnq01212
Organism: Catalinimonas niigatensis (Prokaryotes > Bacteria > Bacteroidota > Catalinimonas)
Projected from a reference pathway through KEGG orthologs, so not all of it need apply to this organism.
Only part of this genome's gene assignments is listed here.
Class: Pathway map

Reactions:
- Acetyl-[acyl-carrier protein] + Malonyl-[acyl-carrier protein] => Acetoacetyl-[acp]. Acetyl-[acyl-carrier protein] + Malonyl-[acyl-carrier protein] <=> Acetoacetyl-[acp] + CO2 + Acyl-carrier protein (R04355, EC 2.3.1.179). Catalysed by 3-oxoacyl-[acyl-carrier-protein] synthase II: fabF (PZB72_26490).
- Butyryl-[acp] + Malonyl-[acyl-carrier protein] => 3-Oxohexanoyl-[acp]. Butyryl-[acp] + Malonyl-[acyl-carrier protein] <=> 3-Oxohexanoyl-[acp] + CO2 + Acyl-carrier protein (R04952, EC 2.3.1.179). Catalysed by 3-oxoacyl-[acyl-carrier-protein] synthase II: fabF.
- Hexanoyl-[acp] + Malonyl-[acyl-carrier protein] => 3-Oxooctanoyl-[acp]. Hexanoyl-[acp] + Malonyl-[acyl-carrier protein] <=> 3-Oxooctanoyl-[acp] + CO2 + Acyl-carrier protein (R04957, EC 2.3.1.179). Catalysed by 3-oxoacyl-[acyl-carrier-protein] synthase II: fabF.
- Octanoyl-[acp] + Malonyl-[acyl-carrier protein] => 3-Oxodecanoyl-[acp]. Octanoyl-[acp] + Malonyl-[acyl-carrier protein] <=> 3-Oxodecanoyl-[acp] + CO2 + Acyl-carrier protein (R04960, EC 2.3.1.179). Catalysed by 3-oxoacyl-[acyl-carrier-protein] synthase II: fabF.
- Decanoyl-[acp] + Malonyl-[acyl-carrier protein] => 3-Oxododecanoyl-[acp]. Decanoyl-[acp] + Malonyl-[acyl-carrier protein] <=> 3-Oxododecanoyl-[acp] + CO2 + Acyl-carrier protein (R04963, EC 2.3.1.179). Catalysed by 3-oxoacyl-[acyl-carrier-protein] synthase II: fabF.
- Dodecanoyl-[acyl-carrier protein] + Malonyl-[acyl-carrier protein] => 3-Oxotetradecanoyl-[acp]. Dodecanoyl-[acyl-carrier protein] + Malonyl-[acyl-carrier protein] <=> 3-Oxotetradecanoyl-[acp] + CO2 + Acyl-carrier protein (R04726, EC 2.3.1.179). Catalysed by 3-oxoacyl-[acyl-carrier-protein] synthase II: fabF.
- Tetradecanoyl-[acp] + Malonyl-[acyl-carrier protein] => 3-Oxohexadecanoyl-[acp]. Tetradecanoyl-[acp] + Malonyl-[acyl-carrier protein] <=> 3-Oxohexadecanoyl-[acp] + CO2 + Acyl-carrier protein (R04968, EC 2.3.1.179). Catalysed by 3-oxoacyl-[acyl-carrier-protein] synthase II: fabF.
- (S)-3-Hydroxyhexadecanoyl-CoA <=> 3-Oxopalmitoyl-CoA. (S)-3-Hydroxyhexadecanoyl-CoA + NAD+ <=> 3-Oxopalmitoyl-CoA + NADH + H+ (R04737, EC 1.1.1.35). Catalysed by 3-hydroxyacyl-CoA dehydrogenase: PZB72_16800.
- (S)-3-Hydroxytetradecanoyl-CoA <=> 3-Oxotetradecanoyl-CoA. (S)-3-Hydroxytetradecanoyl-CoA + NAD+ <=> 3-Oxotetradecanoyl-CoA + NADH (R04739, EC 1.1.1.35). Catalysed by 3-hydroxyacyl-CoA dehydrogenase: PZB72_16800.
- (S)-3-Hydroxydodecanoyl-CoA <=> 3-Oxododecanoyl-CoA. (S)-3-Hydroxydodecanoyl-CoA + NAD+ <=> 3-Oxododecanoyl-CoA + NADH + H+ (R04741, EC 1.1.1.35). Catalysed by 3-hydroxyacyl-CoA dehydrogenase: PZB72_16800.
- (S)-Hydroxydecanoyl-CoA <=> 3-Oxodecanoyl-CoA. (S)-Hydroxydecanoyl-CoA + NAD+ <=> 3-Oxodecanoyl-CoA + NADH + H+ (R04743, EC 1.1.1.35). Catalysed by 3-hydroxyacyl-CoA dehydrogenase: PZB72_16800.
- (S)-3-Hydroxyoctanoyl-CoA <=> 3-Oxooctanoyl-CoA. (S)-3-Hydroxyoctanoyl-CoA + NAD+ <=> 3-Oxooctanoyl-CoA + NADH + H+ (R04745, EC 1.1.1.35). Catalysed by 3-hydroxyacyl-CoA dehydrogenase: PZB72_16800.
- (S)-Hydroxyhexanoyl-CoA <=> 3-Oxohexanoyl-CoA. (S)-Hydroxyhexanoyl-CoA + NAD+ <=> 3-Oxohexanoyl-CoA + NADH + H+ (R04748, EC 1.1.1.35). Catalysed by 3-hydroxyacyl-CoA dehydrogenase: PZB72_16800.
- (S)-3-Hydroxybutanoyl-CoA <=> Acetoacetyl-CoA. (S)-3-Hydroxybutanoyl-CoA + NAD+ <=> Acetoacetyl-CoA + NADH + H+ (R01975, EC 1.1.1.35). Catalysed by 3-hydroxyacyl-CoA dehydrogenase: PZB72_16800.
- Acetyl-CoA => Malonyl-CoA. ATP + Acetyl-CoA + HCO3- <=> ADP + Orthophosphate + Malonyl-CoA (R00742, EC 6.4.1.2). Catalysed by acetyl-CoA carboxylase, biotin carboxylase subunit: accC (PZB72_11395), accC (PZB72_16755); acetyl-CoA carboxylase carboxyl transferase subunit beta: accD (PZB72_22200); acetyl-CoA carboxylase biotin carboxyl carrier protein: accB (PZB72_16750).
- Malonyl-CoA => Malonyl-[acyl-carrier protein]. Malonyl-CoA + Acyl-carrier protein <=> CoA + Malonyl-[acyl-carrier protein] (R01626, EC 2.3.1.39). Catalysed by [acyl-carrier-protein] S-malonyltransferase: fabD (PZB72_01915).
- Hexadecanoyl-[acp] => 3-Oxostearoyl-[acp]. Hexadecanoyl-[acp] + Malonyl-[acyl-carrier protein] <=> 3-Oxostearoyl-[acp] + Acyl-carrier protein + CO2 (R07762, EC 2.3.1.179). Catalysed by 3-oxoacyl-[acyl-carrier-protein] synthase II: fabF.

Modules complete in this genome:
- Fatty acid biosynthesis, elongation (M00083)
